One subsystem of Idiomarina loihiensis L2TR (ModelSEED/ProjectNotebooks), a genome-scale metabolic model of Idiomarina loihiensis L2TR: 73 reactions and 46 genes.
The model file names no subsystems; reactions are grouped by the subsystem or pathway that their identifiers have in BiGG, VMH, KEGG or MetaCyc, so a group may be only a fragment of its pathway.

1. Cobalt-ABC transport
   H2O [cytosol] + Co2+ [extracellular space] + ATP [cytosol] => Phosphate [cytosol] + Co2+ [cytosol] + H+ [cytosol] + ADP [cytosol]
   Genes: GAP

2. L-Valine-ABC transport, EC 3.6.3.22
   H2O [cytosol] + L-Valine [extracellular space] + ATP [cytosol] => Phosphate [cytosol] + L-Valine [cytosol] + H+ [cytosol] + ADP [cytosol]
   Genes: GAP

3. Sulfate-ABC transport, EC 3.6.3.25
   H2O [cytosol] + ATP [cytosol] + Sulfate [extracellular space] => Sulfate [cytosol] + Phosphate [cytosol] + H+ [cytosol] + ADP [cytosol]
   Genes: peg_1514

4. sulfate transport in via proton symport, EC 2.A.53.-.-
   H+ [extracellular space] + Sulfate [extracellular space] <=> Sulfate [cytosol] + H+ [cytosol]
   Genes: peg_2116

5. glycine reversible transport via sodium symport
   Glycine [extracellular space] + Na+ [extracellular space] <=> Glycine [cytosol] + Na+ [cytosol]
   Genes: peg_1443

6. Thiamin-ABC transport, EC 7.6.2.p
   H2O [cytosol] + ATP [cytosol] + Thiamin [extracellular space] => Thiamin [cytosol] + Phosphate [cytosol] + H+ [cytosol] + ADP [cytosol]
   Genes: GAP

7. Spermidine-ABC transport, EC 3.6.3.31
   H2O [cytosol] + Spermidine [extracellular space] + ATP [cytosol] => Spermidine [cytosol] + Phosphate [cytosol] + H+ [cytosol] + ADP [cytosol]
   Genes: GAP

8. potassium transport out via proton antiport, EC 2.A.37.-.-
   H+ [extracellular space] + K+ [cytosol] <=> H+ [cytosol] + K+ [extracellular space]
   Genes: peg_7 or peg_8 or peg_65 or peg_1412 or peg_777

9. Orthophosphate-ABC transport, EC 3.6.3.27, 3.A.1.7.-, 7.3.2.1
   H2O [cytosol] + Phosphate [extracellular space] + ATP [cytosol] <=> 2 Phosphate [cytosol] + H+ [cytosol] + ADP [cytosol]
   Genes: peg_2096 and peg_2095 and peg_2093

10. Glucose dehydrogenase (ubiquinone-8 as acceptor)
   H2O [extracellular space] + D-Glucose [extracellular space] + Ubiquinone-8 [cytosol] => Ubiquinol-8 [cytosol] + GLCN [extracellular space] + H+ [extracellular space]
   Genes: peg_552

11. cytochrome oxidase bo3 (ubiquinol-8: 2.5 protons)
   Ubiquinol-8 [cytosol] + 0.5 O2 [cytosol] + 2.5 H+ [cytosol] => H2O [cytosol] + 2.5 H+ [extracellular space] + Ubiquinone-8 [cytosol]
   Genes: peg_1189 or peg_500 or peg_501

12. Lead (Pb+2) ABC transporter
   H2O [cytosol] + ATP [cytosol] + Pb [cytosol] => Pb [extracellular space] + Phosphate [cytosol] + H+ [cytosol] + ADP [cytosol]
   Genes: peg_1337 or peg_975

13. Mercury (Hg+2) ABC transporter
   H2O [cytosol] + Hg2+ [cytosol] + ATP [cytosol] => Phosphate [cytosol] + H+ [cytosol] + ADP [cytosol] + Hg2+ [extracellular space]
   Genes: peg_1337 or peg_975

14. Cyanate transport via proton symport
   Cyanate [extracellular space] + H+ [extracellular space] <=> Cyanate [cytosol] + H+ [cytosol]
   Genes: peg_2370

15. NAD(P) transhydrogenase, EC 1.6.1.1
   NADH [cytosol] + 2 H+ [extracellular space] + NADP [cytosol] <=> NAD [cytosol] + NADPH [cytosol] + 2 H+ [cytosol]
   Genes: peg_406

16. Uridine ion-coupled transport
   H+ [extracellular space] + Uridine [extracellular space] <=> Uridine [cytosol] + H+ [cytosol]
   Genes: peg_1194

17. Fe3+-ABC transport, EC 3.6.3.30, 7.2.2.e
   H2O [cytosol] + ATP [cytosol] + fe3 [extracellular space] => fe3 [cytosol] + Phosphate [cytosol] + H+ [cytosol] + ADP [cytosol]
   Genes: UNIVERSAL

18. Cytidine ion-coupled transport
   H+ [extracellular space] + Cytidine [extracellular space] <=> Cytidine [cytosol] + H+ [cytosol]
   Genes: peg_1194

19. magnesium transport via ABC system, EC 3.6.3.2, 7.2.2.m
   H2O [cytosol] + ATP [cytosol] + Mg [extracellular space] => Phosphate [cytosol] + Mg [cytosol] + H+ [cytosol] + ADP [cytosol]
   Genes: UNIVERSAL

20. nitrite transport in via proton symport
   Nitrite [extracellular space] + H+ [extracellular space] <=> Nitrite [cytosol] + H+ [cytosol]
   Genes: peg_249

21. nitrate transport in via proton symport
   H+ [extracellular space] + Nitrate [extracellular space] <=> H+ [cytosol] + Nitrate [cytosol]
   Genes: peg_249

22. magnesium transport in/out via permease (no H+), EC 1.A.35.-.-
   Mg [extracellular space] => Mg [cytosol]
   Genes: peg_475

23. manganese transport in via proton symport, EC 2.A.55.-.-
   H+ [extracellular space] + Mn2+ [extracellular space] => Mn2+ [cytosol] + H+ [cytosol]
   Genes: peg_2283

24. Octadecanoate transport via proton symport
   ocdca [extracellular space] + H+ [extracellular space] <=> ocdca [cytosol] + H+ [cytosol]
   Genes: GAP

25. Thymidine ion-coupled transport
   H+ [extracellular space] + Thymidine [extracellular space] <=> Thymidine [cytosol] + H+ [cytosol]
   Genes: peg_1194

26. Proton sodium antiport
   Na+ [extracellular space] + H+ [cytosol] <=> Na+ [cytosol] + H+ [extracellular space]
   Genes: peg_1451 or peg_873 or peg_964

27. Deoxycytidine ion-coupled transport
   H+ [extracellular space] + Deoxycytidine [extracellular space] <=> H+ [cytosol] + Deoxycytidine [cytosol]
   Genes: peg_1194

28. Potassium uptake, EC 1.A.1.-.-
   K+ [extracellular space] <=> K+ [cytosol]
   Genes: peg_582

29. Ammonia transport via diffusion
   NH3 [extracellular space] <=> NH3 [cytosol]
   Genes: peg_2152

30. CO2 transport via diffusion
   CO2 [extracellular space] <=> CO2 [cytosol]
   Genes: none (spontaneous)

31. O2 transport via diffusion
   O2 [extracellular space] <=> O2 [cytosol]
   Genes: none (spontaneous)

32. cytochrome oxidase bd (menaquinol-8: 2 protons)
   0.5 O2 [cytosol] + 2 H+ [cytosol] + Menaquinol 8 [cytosol] => H2O [cytosol] + 2 H+ [extracellular space] + Menaquinone 8 [cytosol]
   Genes: peg_1189 or peg_500 or peg_501

33. Urea transport via facilitate diffusion
   Urea [extracellular space] <=> Urea [cytosol]
   Genes: none (spontaneous)

34. GLUt4i
   Na+ [extracellular space] + L-Glutamate [extracellular space] <=> Na+ [cytosol] + L-Glutamate [cytosol]
   Genes: peg_2286

35. GLUt2
   H+ [extracellular space] + L-Glutamate [extracellular space] <=> H+ [cytosol] + L-Glutamate [cytosol]
   Genes: peg_2286

36. Ca ATPase
   H2O [cytosol] + ATP [cytosol] + 2 Ca2+ [cytosol] <=> 2 Ca2+ [extracellular space] + H+ [extracellular space] + Phosphate [cytosol] + ADP [cytosol]
   Genes: GAP

37. chlorideion transport out via diffusion
   Cl- [extracellular space] <=> Cl- [cytosol]
   Genes: UNIVERSAL

38. deoxyguanosine transport in via proton symport
   H+ [extracellular space] + Deoxyguanosine [extracellular space] <=> H+ [cytosol] + Deoxyguanosine [cytosol]
   Genes: peg_1194

39. deoxyinosine transport in via proton symport
   H+ [extracellular space] + Deoxyinosine [extracellular space] <=> H+ [cytosol] + Deoxyinosine [cytosol]
   Genes: peg_1194

40. deoxyuridine transport in via proton symport
   H+ [extracellular space] + Deoxyuridine [extracellular space] <=> H+ [cytosol] + Deoxyuridine [cytosol]
   Genes: peg_1194

41. Gly-Phe ABC transporters, EC 3.A.1.5.-
   H2O [cytosol] + ATP [cytosol] + Gly-Phe [extracellular space] => Phosphate [cytosol] + Gly-Phe [cytosol] + ADP [cytosol]
   Genes: peg_760 and peg_759

42. choline transport via proton symport
   H+ [extracellular space] + Choline [extracellular space] => Choline [cytosol] + H+ [cytosol]
   Genes: peg_1737

43. Gly-Try ABC transporters, EC 3.A.1.5.-
   H2O [cytosol] + ATP [cytosol] + Gly-Tyr [extracellular space] => Gly-Tyr [cytosol] + Phosphate [cytosol] + ADP [cytosol]
   Genes: peg_760 and peg_759

44. Gly-Cys ABC transporters, EC 3.A.1.5.-
   H2O [cytosol] + ATP [cytosol] + Gly-Cys [extracellular space] => Phosphate [cytosol] + Gly-Cys [cytosol] + ADP [cytosol]
   Genes: peg_760 and peg_759

45. Gly-Leu ABC transporters, EC 3.A.1.5.-
   H2O [cytosol] + ATP [cytosol] + Gly-Leu [extracellular space] => Gly-Leu [cytosol] + Phosphate [cytosol] + ADP [cytosol]
   Genes: peg_760 and peg_759

46. cytochrome-c oxidase (H+/e- = 2), EC 1.9.3.1
   2 Cytochrome c2+ [cytosol] + 0.5 O2 [cytosol] + 6 H+ [cytosol] <=> H2O [cytosol] + 4 H+ [extracellular space] + 2 Cytochrome c3+ [cytosol]
   Genes: peg_253 and peg_221 and peg_193

47. PIt6, EC 2.A.20.-.-
   Phosphate [cytosol] + H+ [cytosol] => H+ [extracellular space] + Phosphate [extracellular space]
   Genes: peg_2194

48. DADNt2
   H+ [extracellular space] + Deoxyadenosine [extracellular space] <=> Deoxyadenosine [cytosol] + H+ [cytosol]
   Genes: peg_1194

49. ADNt2r
   H+ [extracellular space] + Adenosine [extracellular space] <=> H+ [cytosol] + Adenosine [cytosol]
   Genes: peg_1194

50. H2Ot5
   H2O [cytosol] => H2O [extracellular space]
   Genes: none (spontaneous)

51. iron (II) transport via ABC system
   H2O [cytosol] + ATP [cytosol] + Fe2+ [extracellular space] => Fe2+ [cytosol] + Phosphate [cytosol] + H+ [cytosol] + ADP [cytosol]
   Genes: UNIVERSAL

52. ZN2t4
   H+ [extracellular space] + Zn2+ [cytosol] + K+ [extracellular space] <=> Zn2+ [extracellular space] + H+ [cytosol] + K+ [cytosol]
   Genes: peg_1361 or peg_311 or peg_1366 or peg_2574

53. INSt2r
   H+ [extracellular space] + Inosine [extracellular space] <=> Inosine [cytosol] + H+ [cytosol]
   Genes: peg_1194

54. cadmium transport out via ABC system, EC 3.6.3.3, 3.6.3.46, 3.A.3.-.-
   H2O [cytosol] + Cd2+ [cytosol] + ATP [cytosol] => Phosphate [cytosol] + H+ [cytosol] + ADP [cytosol] + Cd2+ [extracellular space]
   Genes: peg_1337 or peg_975

55. cadminum transport out via antiport
   H+ [extracellular space] + Cd2+ [cytosol] + K+ [extracellular space] <=> H+ [cytosol] + K+ [cytosol] + Cd2+ [extracellular space]
   Genes: peg_1361 or peg_311 or peg_1366 or peg_2574

56. Dipeptide transport via ABC system (ala-gln), EC 3.6.3.23, 3.A.1.5.-
   H2O [cytosol] + Ala-Gln [extracellular space] + ATP [cytosol] => Phosphate [cytosol] + H+ [cytosol] + ADP [cytosol] + Ala-Gln [cytosol]
   Genes: peg_760 and peg_759

57. Dipeptide transport via ABC system (ala-glu), EC 3.A.1.5.-
   H2O [cytosol] + ala-L-glu-L [extracellular space] + ATP [cytosol] => ala-L-glu-L [cytosol] + Phosphate [cytosol] + H+ [cytosol] + ADP [cytosol]
   Genes: peg_760 and peg_759

58. Dipeptide transport via ABC system (ala-gly), EC 3.6.3.23, 3.A.1.5.-
   H2O [cytosol] + L-alanylglycine [extracellular space] + ATP [cytosol] => L-alanylglycine [cytosol] + Phosphate [cytosol] + H+ [cytosol] + ADP [cytosol]
   Genes: peg_760 and peg_759

59. Dipeptide transport via ABC system (ala-his), EC 3.6.3.23, 3.A.1.5.-
   H2O [cytosol] + Ala-His [extracellular space] + ATP [cytosol] => Ala-His [cytosol] + Phosphate [cytosol] + H+ [cytosol] + ADP [cytosol]
   Genes: peg_760 and peg_759

60. Dipeptide transport via ABC system (ala-leu), EC 3.6.3.23, 3.A.1.5.-
   H2O [cytosol] + Ala-Leu [extracellular space] + ATP [cytosol] => Phosphate [cytosol] + H+ [cytosol] + ADP [cytosol] + Ala-Leu [cytosol]
   Genes: peg_760 and peg_759

61. Dipeptide transport via ABC system (ala-thr), EC 3.A.1.5.-
   H2O [cytosol] + ala-L-Thr-L [extracellular space] + ATP [cytosol] => Phosphate [cytosol] + H+ [cytosol] + ADP [cytosol] + ala-L-Thr-L [cytosol]
   Genes: peg_760 and peg_759

62. Dipeptide transport via ABC system (gly-asn), EC 3.A.1.5.-
   H2O [cytosol] + gly-asn-L [extracellular space] + ATP [cytosol] => gly-asn-L [cytosol] + Phosphate [cytosol] + H+ [cytosol] + ADP [cytosol]
   Genes: peg_760 and peg_759

63. LYSt3r
   L-Lysine [cytosol] + H+ [extracellular space] <=> L-Lysine [extracellular space] + H+ [cytosol]
   Genes: peg_2467 or peg_2521 or peg_2405

64. Dipeptide transport via ABC system (gly-gln), EC 3.6.3.23, 3.A.1.5.-
   H2O [cytosol] + ATP [cytosol] + Gly-Gln [extracellular space] => Phosphate [cytosol] + H+ [cytosol] + ADP [cytosol] + Gly-Gln [cytosol]
   Genes: peg_760 and peg_759

65. Dipeptide transport via ABC system (gly-asp), EC 3.6.3.23
   H2O [cytosol] + gly-asp-L [extracellular space] + ATP [cytosol] => gly-asp-L [cytosol] + Phosphate [cytosol] + H+ [cytosol] + ADP [cytosol]
   Genes: peg_760 and peg_759

66. Dipeptide transport via ABC system (gly-pro-L), EC 3.A.1.5.-
   H2O [cytosol] + gly-pro-L [extracellular space] + ATP [cytosol] => Phosphate [cytosol] + H+ [cytosol] + ADP [cytosol] + gly-pro-L [cytosol]
   Genes: peg_760 and peg_759

67. Dipeptide transport via ABC system (cgly), EC 3.6.3.23, 3.A.1.5.-
   H2O [cytosol] + ATP [cytosol] + Cys-Gly [extracellular space] => Cys-Gly [cytosol] + Phosphate [cytosol] + H+ [cytosol] + ADP [cytosol]
   Genes: peg_760 and peg_759

68. Dipeptide transport via ABC system (ala-asp), EC 3.6.3.23, 3.A.1.5.-
   H2O [cytosol] + ATP [cytosol] + ala-L-asp-L [extracellular space] => ala-L-asp-L [cytosol] + Phosphate [cytosol] + H+ [cytosol] + ADP [cytosol]
   Genes: peg_760 and peg_759

69. Dipeptide transport via ABC system (gly-glu)
   H2O [cytosol] + gly-glu-L [extracellular space] + ATP [cytosol] => Phosphate [cytosol] + H+ [cytosol] + ADP [cytosol] + gly-glu-L [cytosol]
   Genes: peg_760 and peg_759

70. Dipeptide transport via ABC system (gly-met), EC 3.6.3.23, 3.A.1.5.-
   H2O [cytosol] + Gly-Met [extracellular space] + ATP [cytosol] => Gly-Met [cytosol] + Phosphate [cytosol] + H+ [cytosol] + ADP [cytosol]
   Genes: peg_760 and peg_759

71. Dipeptide transport via ABC system (met-ala), EC 3.A.1.5.-
   H2O [cytosol] + met-L-ala-L [extracellular space] + ATP [cytosol] => Phosphate [cytosol] + met-L-ala-L [cytosol] + H+ [cytosol] + ADP [cytosol]
   Genes: peg_760 and peg_759

72. Copper transport via ABC system
   Cu2+ [extracellular space] + H2O [cytosol] + ATP [cytosol] => Cu2+ [cytosol] + Phosphate [cytosol] + H+ [cytosol] + ADP [cytosol]
   Genes: peg_1337 or peg_1502 or peg_975

73. Copper export via ATPase, EC 3.6.3.-, 3.6.3.4, 3.A.3.-.-
   H2O [cytosol] + Cu2+ [cytosol] + ATP [cytosol] => Cu2+ [extracellular space] + Phosphate [cytosol] + H+ [cytosol] + ADP [cytosol]
   Genes: peg_1337 or peg_1502 or peg_975

Subsystem: Transport